Organism: Rattus norvegicus
Category: Metabolic

Description
A triglyceride (TG, triacylglycerol, TAG, or triacylglyceride) is an ester derived from glycerol and three fatty acids. Triglycerides are the main constituents of body fat in humans and other animals, as well as vegetable fat. They are also present in the blood to enable the bidirectional transference of adipose fat and blood glucose from the liver, and are a major component of human skin oils (Wikipedia). De novo biosynthesis of triglycerides is also known as the phosphatidic acid pathway, and it is mainly associated with the liver and adipose tissue. All membrane-localized enzymes are coloured dark green in the image. First, dihydroxyacetone phosphate (or glycerone phosphate) from glycolysis is used by the cytosolic enzyme glycerol-3-phosphate dehydrogenase [NAD(+)] to synthesize sn-glycerol 3-phosphate. Second, the mitochondrial outer membrane enzyme glycerol-3-phosphate acyltransferase esterifies an acyl-group to the sn-1 position of sn-glycerol 3-phosphate to form 1-acyl-sn-glycerol 3-phosphate (lysophosphatidic acid or LPA). The next three steps are localized to the endoplasmic reticulum membrane. The enzyme 1-acyl-sn-glycerol-3-phosphate acyltransferase converts LPA into phosphatidic acid (1,2-diacyl-sn-glycerol 3-phosphate) by esterifying an acyl-group to the sn-2 position of the glycerol backbone. Next, magnesium-dependent phosphatidate phosphatase catalyzes the conversion of phosphatidic acid into diacylglycerol. Last, the enzyme diacylglycerol O-acyltransferase synthesizes triacylglycerol from diacylglycerol and a fatty acyl-CoA.

Steps
1. NADH + Dihydroxyacetone phosphate + Hydrogen Ion => NAD + Glycerol 3-phosphate; catalysed by Glycerol-3-phosphate dehydrogenase [NAD(+)], cytoplasmic (Gpd1l)
2. Palmityl-CoA + Glycerol 3-phosphate => Coenzyme A + LPA(16:0/0:0); catalysed by Glycerol-3-phosphate acyltransferase 2, mitochondrial (Gpat2)
3. Transport: LPA(16:0/0:0) [Mitochondrial Outer Membrane] => LPA(16:0/0:0) [Endoplasmic Reticulum Membrane]
4. Dihomo-gamma-Linolenoyl-CoA + LPA(16:0/0:0) => Coenzyme A + PA(16:0/20:3(8Z,11Z,14Z)); catalysed by 1-acylglycerol-3-phosphate O-acyltransferase 1
5. Water + PA(16:0/20:3(8Z,11Z,14Z)) => DG(16:0/20:3(8Z,11Z,14Z)/0:0) + Phosphate; catalysed by Lipin 2
6. Docosanoyl-CoA + DG(16:0/20:3(8Z,11Z,14Z)/0:0) => Coenzyme A + TG(16:0/20:3(8Z,11Z,14Z)/22:0); catalysed by Diacylglycerol O-acyltransferase (Dgat1)

Linked pathways
Glycolysis via Dihydroxyacetone phosphate

Proteins
Glycerol-3-phosphate dehydrogenase [NAD(+)] (Gpd1l, D3ZAP9); Glycerol-3-phosphate acyltransferase 2, mitochondrial (Gpat2, D3ZI76); 1-acylglycerol-3-phosphate O-acyltransferase 1; Lipin 2; Diacylglycerol O-acyltransferase 1 (Dgat1, Q9ERM3)

Metabolites
Coenzyme A; DG(16:0/20:3(8Z,11Z,14Z)/0:0); Dihomo-gamma-Linolenoyl-CoA; Dihydroxyacetone phosphate; Docosanoyl-CoA; Glycerol 3-phosphate; Hydrogen Ion; LPA(16:0/0:0); NAD; NADH; PA(16:0/20:3(8Z,11Z,14Z)); Palmityl-CoA; Phosphate; TG(16:0/20:3(8Z,11Z,14Z)/22:0); Water

Pathway: De Novo Triacylglycerol Biosynthesis TG(16:0/20:3(8Z,11Z,14Z)/22:0) (SMP0089398, PW090418)